One subsystem of Generated by homology with MetaCyc database (JunGeng/Microbiota-D3), a genome-scale metabolic model of Fusobacterium mortiferum ATCC 9817: 3 reactions and 3 genes.

1. glucose-1-phosphate thymidylyltransferase;dTDP-glucose pyrophosphorylase, EC 2.7.7.24
   alpha-D-glucopyranose 1-phosphate + H+ + dTTP → dTDP-alpha-D-glucose + diphosphate  (system)
   Genes: rfbA
   Rhea 15228; KEGG R02328

2. dTDP-glucose 4,6-dehydratase;dTDP-D-glucose 4,6-dehydratase;dTDP-glucose-4,6-dehydratase, EC 4.2.1.46
   dTDP-alpha-D-glucose → dTDP-4-dehydro-6-deoxy-alpha-D-glucopyranose + H2O  (system)
   Genes: C4N19_RS05405
   Rhea 17221; KEGG R06513

3. dTDP-2,6-dideoxy-D-glycero-hex-2-enos-4-ulose 3-ketoreductase;dTDP-3,4-didehydro-2,6-dideoxy-alpha-D-glucose reductase;dTDP-3,4-diketo-2,6-dideoxy-D-glucose 3-ketoreductase, EC 1.1.1.384
   dTDP-3,4-didehydro-2,6-dideoxy-alpha-D-glucose + NADPH + H+ → dTDP-4-dehydro-2,6-dideoxy-alpha-D-threo-hexopyranose + NADP+  (system)
   Genes: C4N19_RS11325
   Evidence: PMID 11932454
   Rhea 44626

Subsystem: dTDP-D-forosamine biosynthesis